One subsystem of AGORA2 Enterococcus faecium E1636, a genome-scale metabolic model of Enterococcus faecium E1636, version 2.01: 12 reactions and 20 genes.

1. UDP-apiose:apigenin 7-O-beta-D-glucoside 2-O-beta-D-apiofuranosyltransferase
   Apigenin 7-O-beta-D-glucoside + UDP-apiose <-> Apigenin 7-O-[beta-D-apiosyl-(1->2)-beta-D-glucoside] + proton + UDP  (cytosol)
   Genes: EFME1636_RS09495

2. arabinotriose arabinosidase, EC 3.2.1.55
   Arabinotriose + 2 Water -> 3 L-arabinose  (extracellular space)
   Genes: (EFME1636_RS05855 or EFME1636_RS05830 or WP_002298339.1 or WP_002298344.1 or WP_002297693.1) or EFME1636_RS09560

3. ATP:L-arabinose 1-phosphotransferase
   L-arabinose + ATP <-> ADP + beta-L-Arabinose 1-phosphate  (cytosol)
   Genes: EFME1636_RS09445 or WP_002298315.1

4. Digalacturonate hydrolase
   Digalacturonate + Water <-> 2 D-Galacturonate  (cytosol)
   Genes: EFME1636_RS08530 or WP_002294685.1

5. a-galactosidase (melibiose), EC 3.2.1.22
   Water + Melibiose -> D-Galactose + D-glucose  (cytosol)
   Genes: WP_002330960.1 or EFME1636_RS12140

6. a-galactosidase (stachyose), EC 3.2.1.22
   Water + Stachyose <-> D-Galactose + Raffinose  (cytosol)
   Genes: EFME1636_RS12140 or WP_002330960.1

7. Raffinose galactohydrolase, EC 3.2.1.22
   Water + Raffinose -> D-Galactose + Sucrose  (cytosol)
   Genes: EFME1636_RS12140 or WP_002330960.1

8. sucrose hydrolyzing enzyme, EC 3.2.1.26
   Water + Sucrose -> D-Fructose + D-glucose  (cytosol)
   Genes: WP_002298429.1 or (WP_002297738.1 or EFME1636_RS10265 or EFME1636_RS06060)

9. Beta-2-1 fructan degradation, extracellular, EC 3.2.1.65
   2 Water + Kestose (2 fru, 1 glc inulin-type fructo-oligosaccharide) -> 2 D-Fructose + D-glucose  (extracellular space)

10. Beta-2-1 fructan degradation, extracellular, EC 3.2.1.65
   4 Water + Kestopentaose (4 fru, 1 glc inulin-type fructo-oligosaccharide) -> 4 D-Fructose + D-glucose  (extracellular space)

11. Beta-2-1 fructan degradation, extracellular, EC 3.2.1.65
   3 Water + Kestotetraose (3 fru, 1 glc inulin-type fructo-oligosaccharide) -> 3 D-Fructose + D-glucose  (extracellular space)

12. Vicianin hydrolase
   Benzaldehyde cyanohydrin + Vicianose <-> Water + (R)-Vicianin  (cytosol)
   Genes: EFME1636_RS11310 or WP_002341504.1 or EFME1636_RS11305

Genes: EFME1636_RS09495, EFME1636_RS05855, EFME1636_RS05830, WP_002298339.1, WP_002298344.1, WP_002297693.1, EFME1636_RS09560, EFME1636_RS09445, WP_002298315.1, EFME1636_RS08530, WP_002294685.1, WP_002330960.1, EFME1636_RS12140, WP_002298429.1, WP_002297738.1, EFME1636_RS10265, EFME1636_RS06060, EFME1636_RS11310, WP_002341504.1, EFME1636_RS11305

Subsystem: Plant polysaccharide degradation